One subsystem of iMF217_v2 (mfondi/CDKL5_recombinant_production), a genome-scale metabolic model of an organism or community that the file does not name: 7 reactions and 10 genes.
The model file names no subsystems; reactions are grouped by the subsystem or pathway that their identifiers have in BiGG, VMH, KEGG or MetaCyc, so a group may be only a fragment of its pathway.

reaction | equation | compartment | EC | gene rule | PMID
(S)-3-hydroxyacyl-CoA:NAD+ oxidoreductase | NAD + (3S)-3-Hydroxyadipyl-CoA <=> NADH + H+ + 3-Oxoadipyl-CoA | cytosol | 1.1.1.157, 1.1.1.35 | PSHA_RS00055 and PSHA_RS04715 and PSHA_RS01980 and PSHA_RS07180 | -
L-Phenylalanine:2-oxoglutarate aminotransferase | 2-Oxoglutarate + L-Phenylalanine <=> L-Glutamate + Phenylpyruvate | cytosol | 2.6.1.1, 2.6.1.5, 2.6.1.57 | PSHA_RS17200 | -
Phenylpyruvate:oxygen oxidoreductase (hydroxylating,decarboxylating) | O2 + Phenylpyruvate => CO2 + 2-Hydroxyphenylacetate | cytosol | 1.13.11.27 | PSHA_RS10700 | -
L-Phenylalanine,tetrahydrobiopterin:oxygen oxidoreductase | O2 + L-Phenylalanine + Tetrahydrobiopterin => H2O + L-Tyrosine + Dihydrobiopterin | cytosol | 1.14.16.1 | PSHA_RS10095 | -
acetaldehyde:NAD+ oxidoreductase (CoA-acetylating) | NAD + CoA + Acetaldehyde <=> NADH + Acetyl-CoA + H+ | cytosol | 1.2.1.10 | PSHA_RS02820 | -
4-hydroxy-2-oxopentanoate pyruvate-lyase | Pyruvate + Acetaldehyde <=> 4-Hydroxy-2-oxovalerate | cytosol | 4.1.3.39 | PSHA_RS10575 | -
2-oxopent-4-enoate hydratase | H2O + Oxopent-4-enoate => 4-Hydroxy-2-oxovalerate | cytosol | 4.2.1.80 | PSHA_RS10565 | -

Genes: PSHA_RS10700, PSHA_RS00055, PSHA_RS04715, PSHA_RS01980, PSHA_RS07180, PSHA_RS17200, PSHA_RS10095, PSHA_RS02820, PSHA_RS10575, PSHA_RS10565

Subsystem: Phenylalanine metabolism